Amino sugar and nucleotide sugar metabolism in Chlamydia psittaci 08DC60
Subsystem of Path2Models BMID000000142238, a genome-scale metabolic model of Chlamydia psittaci 08DC60. It holds 10 reactions and 8 genes.
The model assigns no subsystems; reactions are grouped by the KEGG pathway of their KEGG reaction, so a group may be only a fragment of its pathway. Arrows are two-way because the pipeline did not curate directions.

1. D-mannose 6-phosphate 1,6-phosphomutase (MNXR4351_i), EC 5.4.2.8
   alpha-D-mannose 1-phosphate(2-) <-> D-mannopyranose 6-phosphate(2-)  (intracellular)
   Genes: CPS0D_0380

2. ATP:alpha-D-glucose-1-phosphate adenylyltransferase (MNXR33815_i), EC 2.7.7.27
   H(+) + ATP + alpha-D-glucose 1-phosphate(2-) <-> diphosphate(3-) + ADP-D-glucose  (intracellular)
   Genes: CPS0D_0150

3. UTP:N-acetyl-alpha-D-glucosamine-1-phosphate uridylyltransferase (MNXR5200_i), EC 2.7.7.23
   H(+) + diphosphate(3-) + UDP-N-acetyl-alpha-D-glucosamine(2-) <-> H(+) + UTP (3-) + N-acetyl-alpha-D-glucosamine 1-phosphate(2-)  (intracellular)
   Genes: CPS0D_0983

4. D-Glucosamine 1-phosphate 1,6-phosphomutase (MNXR4183_i), EC 5.4.2.10, 5.4.2.2
   alpha-D-glucosamine 1-phosphate(1-) <-> 2-ammonio-2-deoxy-D-glucopyranose 6-phosphate(1-)  (intracellular)
   Genes: CPS0D_0855

5. L-glutamine:D-fructose-6-phosphate isomerase (deaminating) (MNXR37162_i), EC 2.6.1.16
   L-glutamine zwitterion + beta-D-fructofuranose 6-phosphate(2-) <-> 2-ammonio-2-deoxy-D-glucopyranose 6-phosphate(1-) + L-glutamate  (intracellular)
   Genes: CPS0D_0854

6. D-glucosamine-6-phosphate aminohydrolase (ketol isomerizing) (MNXR37125_i), EC 3.5.99.6
   H2O + 2-ammonio-2-deoxy-D-glucopyranose 6-phosphate(1-) <-> NH4(+) + beta-D-fructofuranose 6-phosphate(2-)  (intracellular)
   Genes: CPS0D_0854

7. alpha-D-Glucose 6-phosphate ketol-isomerase (MNXR35757_i), EC 5.3.1.9
   beta-D-fructofuranose 6-phosphate(2-) <-> alpha-D-glucose 6-phosphate(2-)  (intracellular)
   Genes: CPS0D_0796

8. Phosphoenolpyruvate:UDP-N-acetyl-D-glucosamine 1-carboxyvinyl-transferase (MNXR55980_i), EC 2.5.1.7
   UDP-N-acetyl-alpha-D-glucosamine(2-) + phosphoenolpyruvate <-> UDP-N-acetyl-3-O-(1-carboxylatovinyl)-alpha-D-glucosamine + phosphate  (intracellular)
   Genes: CPS0D_0193

9. UDP-N-acetylmuramate:NADP+ oxidoreductase (MNXR56251_i), EC 1.1.1.158
   H(+) + NADH(2-) + UDP-N-acetyl-3-O-(1-carboxylatovinyl)-alpha-D-glucosamine <-> UDP-N-acetyl-alpha-D-muramate + NAD(+)  (intracellular)
   Genes: CPS0D_0838

10. UDP-N-acetylmuramate:NADP+ oxidoreductase (MNXR55988_i), EC 1.1.1.158
   H(+) + UDP-N-acetyl-3-O-(1-carboxylatovinyl)-alpha-D-glucosamine + NADPH <-> NADP(+) + UDP-N-acetyl-alpha-D-muramate  (intracellular)
   Genes: CPS0D_0838

Genes: CPS0D_0796, CPS0D_0380, CPS0D_0150, CPS0D_0983, CPS0D_0855, CPS0D_0854, CPS0D_0193, CPS0D_0838